Glyoxylate and dicarboxylate metabolism in Acidaminococcus intestini RyC-MR95
Subsystem of KBase model GCF_000230275.1, a genome-scale metabolic model of Acidaminococcus intestini RyC-MR95. It holds 10 reactions and 9 genes.
The model file names no subsystems; reactions are grouped by the subsystem or pathway that their identifiers have in BiGG, VMH, KEGG or MetaCyc, so a group may be only a fragment of its pathway.

1. (R)-Glycerate:NAD+ oxidoreductase, EC 1.1.1.60
   NAD + Glycerate ⇌ NADH + H+ + Tartronate semialdehyde  (cytosol)
   Genes: ACIN_RS01100

2. (R)-Glycerate:NADP+ oxidoreductase, EC 1.1.1.60
   NADP + Glycerate ⇌ NADPH + H+ + Tartronate semialdehyde  (cytosol)
   Genes: ACIN_RS01100

3. (R,R)-tartrate hydro-lyase (oxaloacetate-forming), EC 4.2.1.32
   Tartrate → H2O + Oxaloacetate  (cytosol)
   Genes: ACIN_RS04355 or ACIN_RS04350

4. tartrate dehydrogenase, EC 1.1.1.93
   NAD + Tartrate ⇌ NADH + H+ + Oxaloglycolate  (cytosol)
   Genes: ACIN_RS02655

5. meso-Tartaric acid:NAD+ oxidoreductase, EC 1.1.1.93
   NAD + meso-Tartrate ⇌ NADH + H+ + Oxaloglycolate  (cytosol)
   Genes: ACIN_RS02655

6. 2-Phosphoglycolate phosphohydrolase, EC 3.1.3.18
   H2O + 2-Phosphoglycolate → Phosphate + Glycolate  (cytosol)
   Genes: ACIN_RS09745 and ACIN_RS08045

7. Glycolate:oxygen 2-oxidoreductase, EC 1.1.3.15
   O2 + Glycolate → H2O2 + Glyoxalate  (cytosol)
   Genes: ACIN_RS08735 and ACIN_RS01065

8. aldehyde dehydrogenase (glyoxylate, NAD)
   H2O + NAD + Glyoxalate ⇌ NADH + 2 H+ + Oxalate  (cytosol)
   Genes: ACIN_RS11480

9. isocitrate glyoxylate-lyase (succinate-forming), EC 4.1.3.1
   Succinate + Glyoxalate → Isocitrate  (cytosol)

10. glycolaldehyde:NAD+ oxidoreductase, EC 1.2.1.21
   H2O + NAD + Glycolaldehyde → NADH + 2 H+ + Glycolate  (cytosol)

Genes: ACIN_RS01100, ACIN_RS04355, ACIN_RS04350, ACIN_RS11480, ACIN_RS02655, ACIN_RS08735, ACIN_RS01065, ACIN_RS09745, ACIN_RS08045